Tyrosine metabolism - Exiguobacterium sp. N4-1P
KEGG pathway exi00350
Organism: Exiguobacterium sp. N4-1P (Prokaryotes > Bacteria > Bacilli > Exiguobacterium)
The steps and any description are KEGG's general ones. This genome's genes are matched to them by orthology.
Only part of this genome's gene assignments is listed here.
Class: Metabolism > Amino acid metabolism

Reactions
  Succinate semialdehyde => Succinate. Succinate semialdehyde + NAD+ + H2O <=> Succinate + NADH + H+ (R00713, EC 1.2.1.16). Catalysed by succinate-semialdehyde dehydrogenase / glutarate-semialdehyde dehydrogenase: gabD (A0126_01340), gabD (A0126_07150), gabD (A0126_17425).
  Succinate semialdehyde => Succinate. Succinate semialdehyde + NADP+ + H2O <=> Succinate + NADPH + H+ (R00714, EC 1.2.1.16, 1.2.1.79). Catalysed by succinate-semialdehyde dehydrogenase / glutarate-semialdehyde dehydrogenase: gabD.
